Transport of unknown mechanism in an organism or community that the file does not name
Subsystem of rBioNetDB (TheMEMOLab/SalmonMicrobialGenomeAtlas_SMGA), a genome-scale metabolic model of an organism or community that the file does not name. It holds 8 reactions.
The model file names no subsystems; reactions are grouped by the subsystem or pathway that their identifiers have in BiGG, VMH, KEGG or MetaCyc, so a group may be only a fragment of its pathway.

- 4-Aminobenzoate [cytosol] <=> 4-Aminobenzoate [extracellular space]. 4 Aminobenzoate mitochondrial transport via diffusion, no gene assigned.
- Acetamide [extracellular space] <=> Acetamide [cytosol]. Acetamide transport, extracellular, no gene assigned.
- Biotin [cytosol] => Biotin [extracellular space]. Release of biotin across the basolatral membrane, no gene assigned.
- Fumarate [extracellular space] <=> Fumarate [cytosol]. Fumarate transport via diffusion (reversible), no gene assigned.
- Phosphate [cytosol] <=> Phosphate [extracellular space]. Inorganic phosphate exchange, diffusion, no gene assigned.
- pnto_R [extracellular space] <=> pnto_R [cytosol]. Transport of (R)-Pantothenate, no gene assigned.
- Succinate [cytosol] <=> Succinate [extracellular space]. Succinate transport via diffusion, no gene assigned.
- Thiamin [extracellular space] <=> Thiamin [cytosol]. Thiamine transprot (passive - red blood cell), no gene assigned.